AGORA2 Haemophilus influenzae R2866: Purine catabolism
Organism: Haemophilus influenzae R2866
8 reactions and 7 genes.
Reactions are grouped by the subsystem they have in other AGORA2 strains.

1. 5aizc decarboxylase (5AIZCDC), EC 4.1.1.21
   5-amino-1-(5-phospho-D-ribosyl)imidazole-4-carboxylate + H+ -> 5-amino-1-(5-phospho-D-ribosyl)imidazole + CO2  (cytoplasm)
   Genes: (R2866_RS05770 and R2866_RS05775) or R2866_RS05775 or R2866_RS05770
   MetaNetX MNXR81638

2. 5-Nucleotidase (IMP) (NTD11), EC 3.1.3.5, 3.1.3.99
   H2O + IMP -> Inosine + phosphate  (cytoplasm)
   Genes: R2866_RS01910
   Rhea 27721; KEGG R01126; MetaNetX MNXR102030

3. Purine-Nucleoside Phosphorylase (Inosine) (PUNP5), EC 2.4.2.1, 2.4.2.15
   Inosine + phosphate <-> Hypoxanthine + alpha-D-Ribose 1-phosphate  (cytoplasm)
   Genes: R2866_RS00300
   Rhea 27649; KEGG R01863; MetaNetX MNXR103347

4. Purine-Nucleoside Phosphorylase (Deoxyinosine) (PUNP6), EC 2.4.2.1, 2.4.2.4
   Deoxyinosine + phosphate <-> 2-Deoxy-D-ribose 1-phosphate + Hypoxanthine  (cytoplasm)
   Genes: R2866_RS00300
   Rhea 27753; KEGG R02748; MetaNetX MNXR103348

5. Purine-Nucleoside Phosphorylase (Deoxyadenosine) (PUNP2), EC 2.4.2.1
   2-deoxyadenosine + phosphate <-> 2-Deoxy-D-ribose 1-phosphate + Adenine  (cytoplasm)
   Genes: R2866_RS00300
   Rhea 27745; KEGG R02557; MetaNetX MNXR103344

6. Purine-Nucleoside Phosphorylase (Deoxyguanosine) (PUNP4), EC 2.4.2.1, 2.4.2.4
   Deoxyguanosine + phosphate <-> 2-Deoxy-D-ribose 1-phosphate + Guanine  (cytoplasm)
   Genes: R2866_RS00300
   Rhea 27741; KEGG R01969; MetaNetX MNXR103346

7. Purine-Nucleoside Phosphorylase (Guanosine) (PUNP3), EC 2.4.2.1, 2.4.2.15
   Guanosine + phosphate <-> Guanine + alpha-D-Ribose 1-phosphate  (cytoplasm)
   Genes: R2866_RS00300
   Rhea 13236; KEGG R02147; MetaNetX MNXR103345

8. Xanthine phosphoribosyltransferase, reversible (XPPTr), EC 2.4.2.22, 2.4.2.8
   Diphosphate + Xanthosine 5-phosphate <-> 5-Phospho-alpha-D-ribose 1-diphosphate + Xanthine  (cytoplasm)
   Genes: R2866_RS06255 or R2866_RS09040 or R2866_RS08955
   MetaNetX MNXR70076